Cardiolipin Biosynthesis CL(i-12:0/i-21:0/i-12:0/a-25:0)[rac] (PW507219)

Organism: Homo sapiens
Category: Metabolic

Reactions among these elements
1. Dihydroxyacetone phosphate + NADH => Glycerol 3-phosphate + NAD; catalyst: Glycerol-3-phosphate dehydrogenase [NAD(+)], cytoplasmic (GPD1)
2. Isododecanoyl-CoA + Glycerol 3-phosphate => Coenzyme A + LysoPA(i-12:0/0:0); catalyst: Glycerol-3-phosphate acyltransferase (GPAM)
3. LysoPA(i-12:0/0:0) + Isoheneicosanoyl-CoA => PA(i-12:0/i-21:0) + Coenzyme A; catalyst: 1-Acyl-sn-glycerol-3-phosphate acyltransferase epsilon (AGPAT5)
4. Cytidine triphosphate + PA(i-12:0/i-21:0) => Pyrophosphate + CDP-DG(i-12:0/i-21:0); catalyst: Phosphatidate cytidylyltransferase 2 (CDS2)
5. CDP-DG(i-12:0/i-21:0) + Glycerol 3-phosphate => PGP(i-12:0/i-21:0) + Cytidine monophosphate; catalyst: CDP-diacylglycerol--glycerol-3-phosphate 3-phosphatidyltransferase, mitochondrial (PGS1)

Proteins
Glycerol-3-phosphate dehydrogenase [NAD(+)], cytoplasmic (GPD1, P21695); 1-Acyl-sn-glycerol-3-phosphate acyltransferase epsilon (AGPAT5, Q9NUQ2); Phosphatidate cytidylyltransferase 2 (CDS2, O95674); CDP-diacylglycerol--glycerol-3-phosphate 3-phosphatidyltransferase, mitochondrial (PGS1, Q32NB8); Phosphatidylglycerophosphatase and protein-tyrosine phosphatase 1 (PTPMT1, Q8WUK0); Cardiolipin synthase (CRLS1, Q9UJA2); Glycerol-3-phosphate acyltransferase

Genes in the diagram
GPAM

Metabolites
CDP-DG(i-12:0/a-25:0); CDP-DG(i-12:0/i-21:0); Coenzyme A; Cytidine monophosphate; Cytidine triphosphate; Dihydroxyacetone phosphate; Glycerol 3-phosphate; Hydrogen Ion; Isododecanoyl-CoA; Isoheneicosanoyl-CoA; LysoPA(i-12:0/0:0); NAD; NADH; PA(i-12:0/i-21:0); PG(16:0/16:0); PGP(i-12:0/i-21:0); Phosphate; Pyrophosphate; Water

Summary
Cardiolipin (CL) is an important component of the inner mitochondrial membrane where it constitutes about 20% of the total lipid composition. It is essential for the optimal function of numerous enzymes that are involved in mitochondrial energy metabolism (Wikipedia). Cardiolipin biosynthesis occurs mainly in the mitochondria, but there also exists an alternative synthesis route for CDP-diacylglycerol that takes place in the endoplasmic reticulum. This second route may supplement this pathway. All membrane-localized enzymes are coloured dark green in the image. First, dihydroxyacetone phosphate (or glycerone phosphate) from glycolysis is used by the cytosolic enzyme glycerol-3-phosphate dehydrogenase [NAD(+)] to synthesize sn-glycerol 3-phosphate. Second, the mitochondrial outer membrane enzyme glycerol-3-phosphate acyltransferase esterifies an acyl-group to the sn-1 position of sn-glycerol 3-phosphate to form 1-acyl-sn-glycerol 3-phosphate (lysophosphatidic acid or LPA). Third, the enzyme 1-acyl-sn-glycerol-3-phosphate acyltransferase converts LPA into phosphatidic acid (PA or 1,2-diacyl-sn-glycerol 3-phosphate) by esterifying an acyl-group to the sn-2 position of the glycerol backbone. PA is then transferred to the inner mitochondrial membrane to continue cardiolipin synthesis. Fourth, magnesium-dependent phosphatidate cytidylyltransferase catalyzes the conversion of PA into CDP-diacylglycerol. Fifth, CDP-diacylglycerol--glycerol-3-phosphate 3-phosphatidyltransferase synthesizes phosphatidylglycerophosphate (PGP). Sixth, phosphatidylglycerophosphatase and protein-tyrosine phosphatase dephosphorylates PGP to form phosphatidylglycerol (PG). Last, cardiolipin synthase catalyzes the synthesis of cardiolipin by transferring a phosphatidyl group from a second CDP-diacylglycerol to PG. It requires a divalent metal cation cofactor.

References
PMID 16678169, PMID 21173190, PMID 22409430, PMID 16460752